De Novo Triacylglycerol Biosynthesis TG(18:2(9Z,12Z)/24:1(15Z)/22:5(4Z,7Z,10Z,13Z,16Z)) (SMP0156751)

Organism: Bos taurus
Category: Metabolite Pathway / Metabolic
Propagated by homology from SMP0024282

Summary
A triglyceride (TG, triacylglycerol, TAG, or triacylglyceride) is an ester derived from glycerol and three fatty acids. Triglycerides are the main constituents of body fat in humans and other animals, as well as vegetable fat. They are also present in the blood to enable the bidirectional transference of adipose fat and blood glucose from the liver, and are a major component of human skin oils. (Wikipedia) De novo biosynthesis of triglycerides is also known as the phosphatidic acid pathway, and it is mainly associated with the liver and adipose tissue. All membrane-localized enzymes are coloured dark green in the image. First, dihydroxyacetone phosphate (or glycerone phosphate) from glycolysis is used by the cytosolic enzyme glycerol-3-phosphate dehydrogenase [NAD(+)] to synthesize sn-glycerol 3-phosphate. Second, the mitochondrial outer membrane enzyme glycerol-3-phosphate acyltransferase esterifies an acyl-group to the sn-1 position of sn-glycerol 3-phosphate to form 1-acyl-sn-glycerol 3-phosphate (lysophosphatidic acid or LPA). The next three steps are localized to the endoplasmic reticulum membrane. The enzyme 1-acyl-sn-glycerol-3-phosphate acyltransferase converts LPA into phosphatidic acid (1,2-diacyl-sn-glycerol 3-phosphate) by esterifying an acyl-group to the sn-2 position of the glycerol backbone. Next, magnesium-dependent phosphatidate phosphatase catalyzes the conversion of phosphatidic acid into diacylglycerol. Last, the enzyme diacylglycerol O-acyltransferase synthesizes triacylglycerol from diacylglycerol and a fatty acyl-CoA.

Reactions among these elements
1. Dihydroxyacetone phosphate + NADH => Glycerol 3-phosphate + NAD; catalysed by Glycerol-3-phosphate dehydrogenase [NAD(+)], cytoplasmic (GPD1)
2. Linoleoyl-CoA + Glycerol 3-phosphate => Coenzyme A + LysoPA(18:2(9Z,12Z)/0:0); catalysed by Glycerol-3-phosphate acyltransferase (GNPAT), glycerol-3-phosphate acyltransferase
3. LysoPA(18:2(9Z,12Z)/0:0) + Nervonoyl-CoA => Coenzyme A + PA(18:2(9Z,12Z)/24:1(15Z)); catalysed by 1-Acyl-sn-glycerol-3-phosphate acyltransferase (AGPAT1)
4. PA(18:2(9Z,12Z)/24:1(15Z)) + Water => DG(18:2(9Z,12Z)/24:1(15Z)/0:0) + Phosphate; catalysed by Phosphatidate phosphatase
5. DG(18:2(9Z,12Z)/24:1(15Z)/0:0) + Osbondoyl-CoA => TG(18:2(9Z,12Z)/24:1(15Z)/22:5(4Z,7Z,10Z,13Z,16Z)) + Coenzyme A; catalysed by Diacylglycerol O-acyltransferase

Proteins
Glycerol-3-phosphate dehydrogenase [NAD(+)], cytoplasmic (GPD1, Q5EA88)

Metabolites
Coenzyme A; DG(18:2(9Z,12Z)/24:1(15Z)/0:0); Dihydroxyacetone phosphate; Glycerol 3-phosphate; Hydrogen Ion; Linoleoyl-CoA; LysoPA(18:2(9Z,12Z)/0:0); NAD; NADH; Nervonoyl-CoA; Osbondoyl-CoA; PA(18:2(9Z,12Z)/24:1(15Z)); Phosphate; TG(18:2(9Z,12Z)/24:1(15Z)/22:5(4Z,7Z,10Z,13Z,16Z)); Water

References
PMID 16305752, PMID 16276094, PMID 11860120, PMID 19393038, PMID 11827942, PMID 12077321